160.25 (emmamglass/PATHGENN): Thiamine metabolism
Organism: Treponema pallidum
4 reactions and 3 genes.
The model file names no subsystems; reactions are grouped by the subsystem or pathway that their identifiers have in BiGG, VMH, KEGG or MetaCyc, so a group may be only a fragment of its pathway.
The model names genes by KEGG entries, such as tpa:TP_0824. These are probably homologs, not this organism's own genes.

- Pyruvate + H+ + Glyceraldehyde3-phosphate → 1-deoxy-D-xylulose5-phosphate + CO2 in the cytosol. 1-Deoxy-D-Xylulose-5-Phosphate Synthase (EC 2.2.1.7), encoded by tpa:TP_0824.
- Thiamin + ATP ⇌ TPP + AMP + H+ in the cytosol. Thiamine Pyrophosphokinase (EC 2.7.6.2), encoded by tpa:TP_0518.
- H2O + TPP ⇌ Phosphate + H+ + Thiamine phosphate in the cytosol. Thiamin Diphosphate Phosphohydrolase (EC 3.6.1.15), encoded by psuu:Psuf_007680.
- Thiamine phosphate + H2O → Phosphate + H+ + Thiamin in the cytosol. Rxnqt-4191.D (EC 3.1.3.-, 3.1.3.100, 3.1.3.2), encoded by psuu:Psuf_007680.